One subsystem of . (ModelSEED/MicrobiomeNotebooks), a genome-scale metabolic model of Coprococcus comes ATCC 27758: 8 reactions and 7 genes.
The model file names no subsystems; reactions are grouped by the subsystem or pathway that their identifiers have in BiGG, VMH, KEGG or MetaCyc, so a group may be only a fragment of its pathway.

1. ATP:D-xylulose 5-phosphotransferase, EC 2.7.1.17
   ATP + D-Lyxulose => ADP + H+ + D-Xylulose5-phosphate  (cytosol)
   Genes: GDGJDA_05630

2. L-ribulose-5-phosphate 4-epimerase, EC 5.1.3.4
   L-ribulose-5-phosphate <=> D-Xylulose5-phosphate  (cytosol)
   Genes: GDGJDA_02745

3. ATP:D-ribulose 5-phosphotransferase, EC 2.7.1.16, 2.7.1.47
   ATP + D-Ribulose => ADP + H+ + D-Ribulose5-phosphate  (cytosol)
   Genes: GDGJDA_02735 or GDGJDA_02740

4. D-Mannonate:NAD+ 5-oxidoreductase, EC 1.1.1.57
   NAD + D-Mannonate <=> NADH + H+ + D-Fructuronate  (cytosol)
   Genes: GDGJDA_11505

5. L-Arabitol:NADP+ 1-oxidoreductase, EC 1.1.1.21
   NADP + L-Lyxitol <=> NADPH + H+ + L-Arabinose  (cytosol)
   Genes: GDGJDA_10450

6. L-Arabinose aldose-ketose-isomerase, EC 5.3.1.4
   L-Arabinose <=> L-Ribulose  (cytosol)
   Genes: GDGJDA_02750

7. ATP:L-ribulose 5-phosphotransferase, EC 2.7.1.16
   ATP + L-Ribulose => ADP + H+ + L-ribulose-5-phosphate  (cytosol)
   Genes: GDGJDA_02735 or GDGJDA_02740

8. UDP-glucose:NAD+ 6-oxidoreductase, EC 1.1.1.22
   H2O + 2 NAD + UDP-glucose => 2 NADH + 3 H+ + UDPglucuronate  (cytosol)

Subsystem: Pentose and glucuronate interconversions